One subsystem of KBase model GCF_001558255.1, a genome-scale metabolic model of Grimontia hollisae: 3 reactions and 3 genes.
The model file names no subsystems; reactions are grouped by the subsystem or pathway that their identifiers have in BiGG, VMH, KEGG or MetaCyc, so a group may be only a fragment of its pathway.

1. 6-Amino-2-oxohexanoate cyclation
   2-Oxo-6-aminocaproate -> H2O + H+ + delta1-Piperideine-2-carboxylate  (cytosol)

2. L-Lysine 2,3-aminomutase, EC 5.4.3.2
   L-Lysine <-> L-beta-Lysine  (cytosol)
   Genes: AL542_RS11085

3. Butanoyl-CoA:(acceptor) 2,3-oxidoreductase, EC 1.3.1.44, 1.3.8.1
   NADH + H+ + Crotonyl-CoA -> NAD + Butyryl-CoA  (cytosol)
   Genes: bcp and gyrA

Genes: AL542_RS11085, bcp, gyrA

Subsystem: Lysine degradation